One subsystem of ecModel (SysBioChalmers/EnzymeConstrained_humanModels), a genome-scale metabolic model of Homo sapiens: 8210 reactions and 635 genes (part 8 of 33).

1450. HMR_8515
   L-lactate [extracellular] + Na+ [extracellular] → L-lactate [cytosol] + Na+ [cytosol]
   Genes: SLC5A8 or ENSG00000262217

1451. HMR_6042
   L-lactate [cytosol] + propanoate [extracellular] → L-lactate [extracellular] + propanoate [cytosol]
   Genes: SLC16A8 or SLC16A6 or SLC16A7 or SLC16A3 or SLC16A1 or SLC16A4 or SLC16A5 or ENSG00000281917

1452. Transport of Prostaglandin A2, Lactate Antiport
   L-lactate [extracellular] + prostaglandin A2 [cytosol] → L-lactate [cytosol] + prostaglandin A2 [extracellular]

1453. HMR_6049
   L-lactate [cytosol] + retinoate [extracellular] → L-lactate [extracellular] + retinoate [cytosol]
   Genes: SLC16A8 or SLC16A6 or SLC16A7 or SLC16A3 or SLC16A1 or SLC16A4 or SLC16A5 or ENSG00000281917

1454. Transport of Prostaglandin J2, Lactate Antiport
   L-lactate [extracellular] + prostaglandin J2 [cytosol] → L-lactate [cytosol] + prostaglandin J2 [extracellular]

1455. HMR 9622
   L-lactate [cytosol] + urate [extracellular] → L-lactate [extracellular] + urate [cytosol]
   Genes: SLC22A12

1456. Transport of Prostaglandin E3, Lactate Antiport
   L-lactate [extracellular] + prostaglandin E3 [cytosol] → L-lactate [cytosol] + prostaglandin E3 [extracellular]

1457. HMR_5411
   H+ [cytosol] + L-lactate [cytosol] → H+ [mitochondria] + L-lactate [mitochondria]
   Genes: SLC16A1 or ENSG00000281917

1458. (reversible)
   H+ [mitochondria] + L-lactate [mitochondria] → H+ [cytosol] + L-lactate [cytosol]
   Genes: SLC16A1 or ENSG00000281917

1459. HMR_3007
   H+ [cytosol] + L-lactate [cytosol] → H+ [peroxisome] + L-lactate [peroxisome]
   Genes: SLC16A1 or ENSG00000281917

1460. Lactate Transport
   L-lactate [peroxisome] → L-lactate [cytosol]

1461. Transport of L-Lactate via Diffusion, Mitochondrial, EC 2.3.1.21
   L-lactate [cytosol] → L-lactate [mitochondria]
   Genes: AQP9

1462. Transport of Prostaglandin A2, Lactate Antiport (reversible)
   L-lactate [cytosol] + prostaglandin A2 [extracellular] → L-lactate [extracellular] + prostaglandin A2 [cytosol]

1463. Transport of 6-Oxo-Prostaglandin F1Alpha, Lactate Antiport
   6-oxo-prostaglandin F1alpha [cytosol] + L-lactate [extracellular] → L-lactate [cytosol] + 6-oxo-prostaglandin F1alpha [extracellular]

1464. Transport of 6-Oxo-Prostaglandin F1Alpha, Lactate Antiport (reversible)
   L-lactate [cytosol] + 6-oxo-prostaglandin F1alpha [extracellular] → 6-oxo-prostaglandin F1alpha [cytosol] + L-lactate [extracellular]

1465. Transport of 6-Oxo-Prostaglandin F1Alpha, Intracellular (reversible)
   6-oxo-prostaglandin F1alpha [cytosol] → 6-oxo-prostaglandin F1alpha [endoplasmic reticulum]

1466. Transport of 6-Oxo-Prostaglandin F1Alpha, Intracellular
   6-oxo-prostaglandin F1alpha [endoplasmic reticulum] → 6-oxo-prostaglandin F1alpha [cytosol]

1467. Transport of 15-Deoxy-Pgd2, Antiport with Lactate
   15-deoxy-PGD2 [cytosol] + L-lactate [extracellular] → L-lactate [cytosol] + 15-deoxy-PGD2 [extracellular]

1468. Transport of 15-Deoxy-Pgd2, Antiport with Lactate (reversible)
   L-lactate [cytosol] + 15-deoxy-PGD2 [extracellular] → 15-deoxy-PGD2 [cytosol] + L-lactate [extracellular]

1469. (reversible)
   L-lactate [extracellular] + pyruvate [cytosol] → L-lactate [cytosol] + pyruvate [extracellular]
   Genes: SLC16A8 or SLC16A6 or SLC16A7 or SLC16A3 or SLC16A1 or SLC16A4 or SLC16A5 or ENSG00000281917

1470. Transport of Prostaglandin J2, Lactate Antiport (reversible)
   L-lactate [cytosol] + prostaglandin J2 [extracellular] → L-lactate [extracellular] + prostaglandin J2 [cytosol]

1471. (reversible)
   formate [cytosol] + L-lactate [extracellular] → formate [extracellular] + L-lactate [cytosol]
   Genes: SLC16A8 or SLC16A6 or SLC16A7 or SLC16A3 or SLC16A1 or SLC16A4 or SLC16A5 or ENSG00000281917

1472. (reversible)
   formate [extracellular] + pyruvate [cytosol] → formate [cytosol] + pyruvate [extracellular]
   Genes: SLC16A8 or SLC16A6 or SLC16A7 or SLC16A3 or SLC16A1 or SLC16A4 or SLC16A5 or ENSG00000281917

1473. HMR_6040
   formate [cytosol] + retinoate [extracellular] → formate [extracellular] + retinoate [cytosol]
   Genes: SLC16A8 or SLC16A6 or SLC16A7 or SLC16A3 or SLC16A1 or SLC16A4 or SLC16A5 or ENSG00000281917

1474. (reversible)
   formate [extracellular] + propanoate [cytosol] → formate [cytosol] + propanoate [extracellular]
   Genes: SLC16A8 or SLC16A6 or SLC16A7 or SLC16A3 or SLC16A1 or SLC16A4 or SLC16A5 or ENSG00000281917

1475. HMR_6529
   chloride [extracellular] + 2 formate [cytosol] → chloride [cytosol] + 2 formate [extracellular]
   Genes: SLC26A4

1476. (reversible)
   formate [extracellular] + retinoate [cytosol] → formate [cytosol] + retinoate [extracellular]
   Genes: SLC16A8 or SLC16A6 or SLC16A7 or SLC16A3 or SLC16A1 or SLC16A4 or SLC16A5 or ENSG00000281917

1477. HMR_8670
   2 chloride [extracellular] + formate [cytosol] → 2 chloride [cytosol] + formate [extracellular]
   Genes: SLC26A6

1478. HMR_4944
   formate [cytosol] → formate [mitochondria]
   Genes: SLC19A1

1479. (reversible)
   formate [mitochondria] → formate [cytosol]
   Genes: SLC19A1

1480. HMR_8871
   formate [cytosol] → formate [nucleus]

1481. (reversible)
   formate [nucleus] → formate [cytosol]

1482. HMR_4942
   formate [cytosol] → formate [endoplasmic reticulum]
   Genes: SLC19A1

1483. (reversible)
   formate [endoplasmic reticulum] → formate [cytosol]
   Genes: SLC19A1

1484. (reversible)
   butyrate [extracellular] + formate [cytosol] → butyrate [cytosol] + formate [extracellular]
   Genes: SLC16A8 or SLC16A6 or SLC16A7 or SLC16A3 or SLC16A1 or SLC16A4 or SLC16A5 or ENSG00000281917

1485. (reversible)
   acetate [extracellular] + butyrate [cytosol] → acetate [cytosol] + butyrate [extracellular]
   Genes: SLC16A8 or SLC16A6 or SLC16A7 or SLC16A3 or SLC16A1 or SLC16A4 or SLC16A5 or ENSG00000281917

1486. (reversible)
   butyrate [extracellular] + propanoate [cytosol] → butyrate [cytosol] + propanoate [extracellular]
   Genes: SLC16A8 or SLC16A6 or SLC16A7 or SLC16A3 or SLC16A1 or SLC16A4 or SLC16A5 or ENSG00000281917

1487. (reversible)
   acetoacetate [extracellular] + butyrate [cytosol] → acetoacetate [cytosol] + butyrate [extracellular]
   Genes: SLC16A8 or SLC16A6 or SLC16A7 or SLC16A3 or SLC16A1 or SLC16A4 or SLC16A5 or ENSG00000281917

1488. (reversible)
   butyrate [extracellular] + retinoate [cytosol] → butyrate [cytosol] + retinoate [extracellular]
   Genes: SLC16A8 or SLC16A6 or SLC16A7 or SLC16A3 or SLC16A1 or SLC16A4 or SLC16A5 or ENSG00000281917

1489. (reversible)
   butyrate [cytosol] + L-lactate [extracellular] → butyrate [extracellular] + L-lactate [cytosol]
   Genes: SLC16A8 or SLC16A6 or SLC16A7 or SLC16A3 or SLC16A1 or SLC16A4 or SLC16A5 or ENSG00000281917

1490. (arm)
   butyrate → pmet_HMR_0155  (extracellular)
   Genes: SLC27A6 or FABP3 or SLC27A1 or CD36 or SLC27A3 or FABP2 or FABP1 or FABP7 or FABP5 or SLC27A4 or FABP6 or FABP4 or FABP12 or FABP9 or ENSG00000263163

1491. (No1)
   pmet_HMR_0155 [extracellular] + 6.342e-06 prot_Q9Y2P4 [extracellular] → butyrate [cytosol]
   Genes: SLC27A6

1492. Butyrate Transport by Smct1 (reversible)
   butyrate [cytosol] + Na+ [cytosol] → butyrate [extracellular] + Na+ [extracellular]
   Genes: SLC5A8 or ENSG00000262217

1493. Butyrate Transport via Proton Symport, Reversible (reversible)
   butyrate [cytosol] + H+ [cytosol] → butyrate [extracellular] + H+ [extracellular]
   Genes: SLC16A1 or ENSG00000281917

1494. (reversible) (arm)
   butyrate → pmet_HMR_0155_REV  (cytosol)
   Genes: SLC27A6 or FABP3 or SLC27A1 or CD36 or SLC27A3 or FABP2 or FABP1 or FABP7 or FABP5 or SLC27A4 or FABP6 or FABP4 or FABP12 or FABP9 or ENSG00000263163

1495. (reversible) (No1)
   6.342e-06 prot_Q9Y2P4 [extracellular] + pmet_HMR_0155_REV [cytosol] → butyrate [extracellular]
   Genes: SLC27A6

1496. (reversible) (No2)
   6.342e-06 prot_P05413 [extracellular] + pmet_HMR_0155_REV [cytosol] → butyrate [extracellular]
   Genes: FABP3

1497. (reversible) (No3)
   6.342e-06 prot_Q6PCB7 [extracellular] + pmet_HMR_0155_REV [cytosol] → butyrate [extracellular]
   Genes: SLC27A1

1498. (reversible) (No4)
   6.342e-06 prot_P16671 [extracellular] + pmet_HMR_0155_REV [cytosol] → butyrate [extracellular]
   Genes: CD36

1499. (reversible) (No5)
   6.342e-06 prot_Q5K4L6 [extracellular] + pmet_HMR_0155_REV [cytosol] → butyrate [extracellular]
   Genes: SLC27A3

1500. (reversible) (No6)
   6.342e-06 prot_P12104 [extracellular] + pmet_HMR_0155_REV [cytosol] → butyrate [extracellular]
   Genes: FABP2

1501. (reversible) (No7)
   6.342e-06 prot_P07148 [extracellular] + pmet_HMR_0155_REV [cytosol] → butyrate [extracellular]
   Genes: FABP1

1502. (reversible) (No8)
   6.342e-06 prot_O15540 [extracellular] + pmet_HMR_0155_REV [cytosol] → butyrate [extracellular]
   Genes: FABP7

1503. (reversible) (No9)
   6.342e-06 prot_Q01469 [extracellular] + pmet_HMR_0155_REV [cytosol] → butyrate [extracellular]
   Genes: FABP5

1504. (reversible) (No10)
   6.342e-06 prot_Q6P1M0 [extracellular] + pmet_HMR_0155_REV [cytosol] → butyrate [extracellular]
   Genes: SLC27A4

1505. (reversible) (No11)
   6.342e-06 prot_P51161 [extracellular] + pmet_HMR_0155_REV [cytosol] → butyrate [extracellular]
   Genes: FABP6

1506. (reversible) (No12)
   6.342e-06 prot_P15090 [extracellular] + pmet_HMR_0155_REV [cytosol] → butyrate [extracellular]
   Genes: FABP4

1507. (reversible) (No13)
   6.342e-06 prot_A6NFH5 [extracellular] + pmet_HMR_0155_REV [cytosol] → butyrate [extracellular]
   Genes: FABP12

1508. (reversible) (No14)
   6.342e-06 prot_Q0Z7S8 [extracellular] + pmet_HMR_0155_REV [cytosol] → butyrate [extracellular]
   Genes: FABP9

1509. (No2)
   pmet_HMR_0155 [extracellular] + 6.342e-06 prot_P05413 [extracellular] → butyrate [cytosol]
   Genes: FABP3

1510. (No3)
   6.342e-06 prot_Q6PCB7 [extracellular] + pmet_HMR_0155 [extracellular] → butyrate [cytosol]
   Genes: SLC27A1

1511. (No4)
   6.342e-06 prot_P16671 [extracellular] + pmet_HMR_0155 [extracellular] → butyrate [cytosol]
   Genes: CD36

1512. (No5)
   6.342e-06 prot_Q5K4L6 [extracellular] + pmet_HMR_0155 [extracellular] → butyrate [cytosol]
   Genes: SLC27A3

1513. (No6)
   pmet_HMR_0155 [extracellular] + 6.342e-06 prot_P12104 [extracellular] → butyrate [cytosol]
   Genes: FABP2

1514. (No7)
   6.342e-06 prot_P07148 [extracellular] + pmet_HMR_0155 [extracellular] → butyrate [cytosol]
   Genes: FABP1

1515. (No8)
   pmet_HMR_0155 [extracellular] + 6.342e-06 prot_O15540 [extracellular] → butyrate [cytosol]
   Genes: FABP7

1516. (No9)
   pmet_HMR_0155 [extracellular] + 6.342e-06 prot_Q01469 [extracellular] → butyrate [cytosol]
   Genes: FABP5

1517. (No10)
   6.342e-06 prot_Q6P1M0 [extracellular] + pmet_HMR_0155 [extracellular] → butyrate [cytosol]
   Genes: SLC27A4

1518. (No11)
   pmet_HMR_0155 [extracellular] + 6.342e-06 prot_P51161 [extracellular] → butyrate [cytosol]
   Genes: FABP6

1519. (No12)
   pmet_HMR_0155 [extracellular] + 6.342e-06 prot_P15090 [extracellular] → butyrate [cytosol]
   Genes: FABP4

1520. (No13)
   pmet_HMR_0155 [extracellular] + 6.342e-06 prot_A6NFH5 [extracellular] → butyrate [cytosol]
   Genes: FABP12

1521. (No14)
   pmet_HMR_0155 [extracellular] + 6.342e-06 prot_Q0Z7S8 [extracellular] → butyrate [cytosol]
   Genes: FABP9

1522. Transport of Prostaglandin E3, Lactate Antiport (reversible)
   L-lactate [cytosol] + prostaglandin E3 [extracellular] → L-lactate [extracellular] + prostaglandin E3 [cytosol]

1523. (reversible)
   L-lactate [extracellular] + propanoate [cytosol] → L-lactate [cytosol] + propanoate [extracellular]
   Genes: SLC16A8 or SLC16A6 or SLC16A7 or SLC16A3 or SLC16A1 or SLC16A4 or SLC16A5 or ENSG00000281917

1524. Propionate Transport, Diffusion
   propanoate [extracellular] → propanoate [cytosol]

1525. HMR_6017
   propanoate [cytosol] + pyruvate [extracellular] → propanoate [extracellular] + pyruvate [cytosol]
   Genes: SLC16A8 or SLC16A6 or SLC16A7 or SLC16A3 or SLC16A1 or SLC16A4 or SLC16A5 or ENSG00000281917

1526. Propionate Transport by Smct1
   Na+ [extracellular] + propanoate [extracellular] → Na+ [cytosol] + propanoate [cytosol]
   Genes: SLC5A8 or ENSG00000262217

1527. HMR_6044
   propanoate [cytosol] + retinoate [extracellular] → propanoate [extracellular] + retinoate [cytosol]
   Genes: SLC16A8 or SLC16A6 or SLC16A7 or SLC16A3 or SLC16A1 or SLC16A4 or SLC16A5 or ENSG00000281917

1528. (reversible)
   propanoate [extracellular] + pyruvate [cytosol] → propanoate [cytosol] + pyruvate [extracellular]
   Genes: SLC16A8 or SLC16A6 or SLC16A7 or SLC16A3 or SLC16A1 or SLC16A4 or SLC16A5 or ENSG00000281917

1529. Propionate Transport, Diffusion
   propanoate [cytosol] → propanoate [mitochondria]

1530. Propionate Transport by Smct1 (reversible)
   Na+ [cytosol] + propanoate [cytosol] → Na+ [extracellular] + propanoate [extracellular]
   Genes: SLC5A8 or ENSG00000262217

1531. (reversible)
   propanoate [extracellular] + retinoate [cytosol] → propanoate [cytosol] + retinoate [extracellular]
   Genes: SLC16A8 or SLC16A6 or SLC16A7 or SLC16A3 or SLC16A1 or SLC16A4 or SLC16A5 or ENSG00000281917

1532. (reversible)
   retinoate [extracellular] → retinoate [cytosol]

1533. HMR_8721
   retinoate [cytosol] → retinoate [extracellular]

1534. HMR_8722
   retinoate [cytosol] → retinoate [endoplasmic reticulum]

1535. Retinoate Transport, Nuclear, EC 1.5.1.12
   retinoate [cytosol] → retinoate [nucleus]

1536. Retinoate Transport, Nuclear (reversible), EC 1.5.1.12
   retinoate [nucleus] → retinoate [cytosol]

1537. (reversible)
   acetoacetate [extracellular] + retinoate [cytosol] → acetoacetate [cytosol] + retinoate [extracellular]
   Genes: SLC16A8 or SLC16A6 or SLC16A7 or SLC16A3 or SLC16A1 or SLC16A4 or SLC16A5 or ENSG00000281917

1538. (reversible)
   pyruvate [extracellular] + retinoate [cytosol] → pyruvate [cytosol] + retinoate [extracellular]
   Genes: SLC16A8 or SLC16A6 or SLC16A7 or SLC16A3 or SLC16A1 or SLC16A4 or SLC16A5 or ENSG00000281917

1539. HMR_4930
   H+ [cytosol] + pyruvate [cytosol] → H+ [peroxisome] + pyruvate [peroxisome]
   Genes: SLC16A8 or SLC16A6 or SLC16A7 or SLC16A3 or SLC16A1 or SLC16A4 or SLC16A5 or ENSG00000281917

1540. (reversible)
   H+ [peroxisome] + pyruvate [peroxisome] → H+ [cytosol] + pyruvate [cytosol]
   Genes: SLC16A8 or SLC16A6 or SLC16A7 or SLC16A3 or SLC16A1 or SLC16A4 or SLC16A5 or ENSG00000281917

1541. Pyruvate Transport by Smct1 (reversible)
   Na+ [cytosol] + pyruvate [cytosol] → Na+ [extracellular] + pyruvate [extracellular]
   Genes: SLC5A8 or ENSG00000262217

1542. Pyruvate Transport by Smct1
   Na+ [extracellular] + pyruvate [extracellular] → Na+ [cytosol] + pyruvate [cytosol]
   Genes: SLC5A8 or ENSG00000262217

1543. (reversible)
   acetate [extracellular] + retinoate [cytosol] → acetate [cytosol] + retinoate [extracellular]
   Genes: SLC16A8 or SLC16A6 or SLC16A7 or SLC16A3 or SLC16A1 or SLC16A4 or SLC16A5 or ENSG00000281917

1544. (reversible)
   L-lactate [extracellular] + retinoate [cytosol] → L-lactate [cytosol] + retinoate [extracellular]
   Genes: SLC16A8 or SLC16A6 or SLC16A7 or SLC16A3 or SLC16A1 or SLC16A4 or SLC16A5 or ENSG00000281917

1545. HMR_6269
   prostaglandin E3 [cytosol] → prostaglandin E3 [extracellular]

1546. (reversible)
   prostaglandin E3 [extracellular] → prostaglandin E3 [cytosol]

1547. Transport of Prostaglandin E3, Intracellular (reversible)
   prostaglandin E3 [cytosol] → prostaglandin E3 [nucleus]

1548. Transport of Prostaglandin E3, Intracellular
   prostaglandin E3 [nucleus] → prostaglandin E3 [cytosol]

1549. Transport of Prostaglandin J2, Diffusion
   prostaglandin J2 [cytosol] → prostaglandin J2 [extracellular]

1550. Transport of Prostaglandin J2, Diffusion (reversible)
   prostaglandin J2 [extracellular] → prostaglandin J2 [cytosol]

1551. HMR_6260
   prostaglandin A2 [cytosol] → prostaglandin A2 [extracellular]

1552. (reversible)
   prostaglandin A2 [extracellular] → prostaglandin A2 [cytosol]

1553. Transport of Prostaglandin A2, Intracellular (reversible)
   prostaglandin A2 [cytosol] → prostaglandin A2 [mitochondria]

1554. Transport of Prostaglandin A2, Intracellular
   prostaglandin A2 [mitochondria] → prostaglandin A2 [cytosol]

1555. Transport of Prostaglandin A2, Intracellular (reversible)
   prostaglandin A2 [cytosol] → prostaglandin A2 [endoplasmic reticulum]

1556. Transport of Prostaglandin A2, Intracellular
   prostaglandin A2 [endoplasmic reticulum] → prostaglandin A2 [cytosol]

1557. (reversible)
   H+ [peroxisome] + L-lactate [peroxisome] → H+ [cytosol] + L-lactate [cytosol]
   Genes: SLC16A1 or ENSG00000281917

1558. HMR_5446
   ATP [cytosol] + H2O [cytosol] + urate [cytosol] → ADP [cytosol] + Pi [cytosol] + urate [extracellular]
   Genes: ABCC4

1559. HMR_9198
   urate [extracellular] → urate [cytosol]
   Genes: SLC2A9

1560. ATP-Binding Cassette (ABC) Tcdb:3.A.1.208.7, EC 2.3.1.86
   ATP [cytosol] + H2O [cytosol] + urate [cytosol] → ADP [cytosol] + H+ [cytosol] + Pi [cytosol] + urate [extracellular]
   Genes: ABCC4

1561. Free Diffusion
   HCO3- [cytosol] → HCO3- [mitochondria]

1562. Free Diffusion (reversible)
   HCO3- [mitochondria] → HCO3- [cytosol]

1563. Resistance-Nodulation-Cell Division (Rnd) Tcdb:2.A.60.1.14
   glutathionyl-leukotriene C4 [cytosol] + HCO3- [cytosol] + Chenodeoxycholate [extracellular] → glutathionyl-leukotriene C4 [extracellular] + HCO3- [extracellular] + Chenodeoxycholate [cytosol]
   Genes: SLCO1A2

1564. ATP-Binding Cassette (ABC) Tcdb:3.A.1.208.2
   ATP [cytosol] + H2O [cytosol] + Chenodeoxycholate [cytosol] → ADP [cytosol] + H+ [cytosol] + Pi [cytosol] + Chenodeoxycholate [extracellular]
   Genes: ABCC2

1565. Glycoside-Pentoside-Hexuronide (Gph):Cation Symporter Tcdb:2.A.28.1.1
   2 Na+ [extracellular] + Chenodeoxycholate [extracellular] → 2 Na+ [cytosol] + Chenodeoxycholate [cytosol]
   Genes: SLC10A1

1566. Facilitated Diffusion
   Chenodeoxycholate [cytosol] → Chenodeoxycholate [endoplasmic reticulum]

1567. Facilitated Diffusion (reversible)
   Chenodeoxycholate [endoplasmic reticulum] → Chenodeoxycholate [cytosol]

1568. Formation of Sulfochenodeoxycholate (No1)
   PAPS [cytosol] + Chenodeoxycholate [cytosol] + 0.010381 prot_Q06520 [extracellular] → H+ [cytosol] + PAP [cytosol] + sulfochenodeoxycholate [cytosol]
   Genes: SULT2A1

1569. Transport of Bile Acid, Sulfochenodeoxycholate, Active Transport
   ATP [cytosol] + H2O [cytosol] + sulfochenodeoxycholate [cytosol] → ADP [cytosol] + H+ [cytosol] + Pi [cytosol] + sulfochenodeoxycholate [extracellular]
   Genes: ABCC2 or ABCC3 or ABCG2 or ABCC4

1570. HMR_5439
   2 Na+ [extracellular] + sulfochenodeoxycholate [extracellular] → 2 Na+ [cytosol] + sulfochenodeoxycholate [cytosol]
   Genes: SLC10A1 or SLC10A2

1571. Chenodeoxycholic acid 3-sulfate transport via bicarbonate countertransport
   HCO3- [cytosol] + sulfochenodeoxycholate [extracellular] → HCO3- [extracellular] + sulfochenodeoxycholate [cytosol]
   Genes: SLCO1B3 or SLCO1B1

1572. Resistance-Nodulation-Cell Division (Rnd) Tcdb:2.A.60.1.14
   HCO3- [cytosol] + S-glutathionyl-2-4-dinitrobenzene [cytosol] + Chenodeoxycholate [extracellular] → HCO3- [extracellular] + S-glutathionyl-2-4-dinitrobenzene [extracellular] + Chenodeoxycholate [cytosol]
   Genes: SLCO1A2

1573. Resistance-Nodulation-Cell Division (Rnd) Tcdb:2.A.60.1.14
   HCO3- [cytosol] + S-glutathionyl-ethacrynic acid [cytosol] + Chenodeoxycholate [extracellular] → HCO3- [extracellular] + S-glutathionyl-ethacrynic acid [extracellular] + Chenodeoxycholate [cytosol]
   Genes: SLCO1A2

1574. Transport by OATP1B Carriers into Extracellular Space
   coproporphyrin I [extracellular] + HCO3- [cytosol] → coproporphyrin I [cytosol] + HCO3- [extracellular]
   Genes: SLCO1B3 or SLCO1B1

1575. HMR_9649
   coproporphyrin I [cytosol] → coproporphyrin I [extracellular]

1576. (reversible)
   coproporphyrin I [extracellular] → coproporphyrin I [cytosol]

1577. Transport by Atb Binding Cassette Transporter ABCc2 into Extracellular Space, EC 3.6.3.44
   ATP [cytosol] + coproporphyrin I [cytosol] + H2O [cytosol] → ADP [cytosol] + coproporphyrin I [extracellular] + H+ [cytosol] + Pi [cytosol]
   Genes: ABCC2

1578. Transport by OATP1B Carriers into Extracellular Space, EC 3.6.3.44
   coproporphyrin III [extracellular] + HCO3- [cytosol] → coproporphyrin III [cytosol] + HCO3- [extracellular]
   Genes: SLCO1B3 or SLCO1B1 or SLCO2B1

1579. HMR_9650
   coproporphyrin III [cytosol] → coproporphyrin III [extracellular]

1580. (reversible)
   coproporphyrin III [extracellular] → coproporphyrin III [cytosol]

1581. Transport by Atb Binding Cassette Transporter ABCc2 into Extracellular Space
   ATP [cytosol] + coproporphyrin III [cytosol] + H2O [cytosol] → ADP [cytosol] + coproporphyrin III [extracellular] + H+ [cytosol] + Pi [cytosol]
   Genes: ABCC2 or ABCB6

1582. Taurocholic acid 3-sulfate transport via bicarbonate countertransport
   HCO3- [cytosol] + Taurocholic acid 3-sulfate [extracellular] → HCO3- [extracellular] + Taurocholic acid 3-sulfate [cytosol]
   Genes: SLCO1B3 or SLCO1B1

1583. Taurocholic acid 3-sulfate ABC bile acid transporter
   ATP [cytosol] + H2O [cytosol] + Taurocholic acid 3-sulfate [cytosol] → ADP [cytosol] + H+ [cytosol] + Pi [cytosol] + Taurocholic acid 3-sulfate [extracellular]
   Genes: ABCC2 or ABCC3 or ABCG2 or ABCC4

1584. Taurochenodeoxycholic acid 3-sulfate transport via bicarbonate countertransport
   HCO3- [cytosol] + Taurochenodeoxycholic acid 3-sulfate [extracellular] → HCO3- [extracellular] + Taurochenodeoxycholic acid 3-sulfate [cytosol]
   Genes: SLCO1B3 or SLCO1B1

1585. Taurochenodeoxycholic acid 3-sulfate ABC bile acid transporter
   ATP [cytosol] + H2O [cytosol] + Taurochenodeoxycholic acid 3-sulfate [cytosol] → ADP [cytosol] + H+ [cytosol] + Pi [cytosol] + Taurochenodeoxycholic acid 3-sulfate [extracellular]
   Genes: ABCC2 or ABCC3 or ABCG2 or ABCC4

1586. Taurodeoxycholic acid 3-sulfate transport via bicarbonate countertransport
   HCO3- [cytosol] + Taurodeoxycholic acid 3-sulfate [extracellular] → HCO3- [extracellular] + Taurodeoxycholic acid 3-sulfate [cytosol]
   Genes: SLCO1B3 or SLCO1B1

1587. Taurodeoxycholic acid 3-sulfate ABC bile acid transporter
   ATP [cytosol] + H2O [cytosol] + Taurodeoxycholic acid 3-sulfate [cytosol] → ADP [cytosol] + H+ [cytosol] + Pi [cytosol] + Taurodeoxycholic acid 3-sulfate [extracellular]
   Genes: ABCC2 or ABCC3 or ABCG2 or ABCC4

1588. taurohyocholic acid transport via bicarbonate countertransport
   HCO3- [cytosol] + Taurohyocholic acid; N-(3alpha,6alpha,7alpha-Trihydroxy-5beta-cholan-24-oyl)taurine [extracellular] → HCO3- [extracellular] + Taurohyocholic acid; N-(3alpha,6alpha,7alpha-Trihydroxy-5beta-cholan-24-oyl)taurine [cytosol]
   Genes: SLCO1B3 or SLCO1B1 or SLC51A or SLC51B

1589. taurohyocholic acid ABC bile acid transporter
   ATP [cytosol] + H2O [cytosol] + Taurohyocholic acid; N-(3alpha,6alpha,7alpha-Trihydroxy-5beta-cholan-24-oyl)taurine [cytosol] → ADP [cytosol] + H+ [cytosol] + Pi [cytosol] + Taurohyocholic acid; N-(3alpha,6alpha,7alpha-Trihydroxy-5beta-cholan-24-oyl)taurine [extracellular]
   Genes: ABCC2 or ABCB11 or ABCC3 or ENSG00000276582

1590. taurohyocholic acid transport via sodium cotransport
   2 Na+ [extracellular] + Taurohyocholic acid; N-(3alpha,6alpha,7alpha-Trihydroxy-5beta-cholan-24-oyl)taurine [extracellular] → 2 Na+ [cytosol] + Taurohyocholic acid; N-(3alpha,6alpha,7alpha-Trihydroxy-5beta-cholan-24-oyl)taurine [cytosol]
   Genes: SLC10A1 or SLC10A2

1591. Tauroursodeoxycholic acid 3-sulfate transport via bicarbonate countertransport
   HCO3- [cytosol] + Tauroursodeoxycholic acid 3-sulfate [extracellular] → HCO3- [extracellular] + Tauroursodeoxycholic acid 3-sulfate [cytosol]
   Genes: SLCO1B3 or SLCO1B1

1592. Tauroursodeoxycholic acid 3-sulfate ABC bile acid transporter
   ATP [cytosol] + H2O [cytosol] + Tauroursodeoxycholic acid 3-sulfate [cytosol] → ADP [cytosol] + H+ [cytosol] + Pi [cytosol] + Tauroursodeoxycholic acid 3-sulfate [extracellular]
   Genes: ABCC2 or ABCC3 or ABCG2 or ABCC4

1593. Ursocholic acid transport via bicarbonate countertransport
   HCO3- [cytosol] + Ursocholic acid; 3alpha,7beta,12alpha-Trihydroxy-5beta-cholan-24-oic acid; 3alpha,7beta,12alpha-Trihydroxy-5beta-cholanic acid; 7beta-Hydroxyisocholic acid; 7-Epicholic acid [extracellular] → HCO3- [extracellular] + Ursocholic acid; 3alpha,7beta,12alpha-Trihydroxy-5beta-cholan-24-oic acid; 3alpha,7beta,12alpha-Trihydroxy-5beta-cholanic acid; 7beta-Hydroxyisocholic acid; 7-Epicholic acid [cytosol]
   Genes: SLCO1B3 or SLCO1B1 or SLC51A or SLC51B

1594. Ursocholic acid ABC bile acid transporter
   ATP [cytosol] + H2O [cytosol] + Ursocholic acid; 3alpha,7beta,12alpha-Trihydroxy-5beta-cholan-24-oic acid; 3alpha,7beta,12alpha-Trihydroxy-5beta-cholanic acid; 7beta-Hydroxyisocholic acid; 7-Epicholic acid [cytosol] → ADP [cytosol] + H+ [cytosol] + Pi [cytosol] + Ursocholic acid; 3alpha,7beta,12alpha-Trihydroxy-5beta-cholan-24-oic acid; 3alpha,7beta,12alpha-Trihydroxy-5beta-cholanic acid; 7beta-Hydroxyisocholic acid; 7-Epicholic acid [extracellular]
   Genes: ABCC2 or ABCB11 or ABCC3 or ABCC4 or ENSG00000276582

1595. Ursocholic acid transport via sodium cotransport
   2 Na+ [extracellular] + Ursocholic acid; 3alpha,7beta,12alpha-Trihydroxy-5beta-cholan-24-oic acid; 3alpha,7beta,12alpha-Trihydroxy-5beta-cholanic acid; 7beta-Hydroxyisocholic acid; 7-Epicholic acid [extracellular] → 2 Na+ [cytosol] + Ursocholic acid; 3alpha,7beta,12alpha-Trihydroxy-5beta-cholan-24-oic acid; 3alpha,7beta,12alpha-Trihydroxy-5beta-cholanic acid; 7beta-Hydroxyisocholic acid; 7-Epicholic acid [cytosol]
   Genes: SLC10A1 or SLC10A2

1596. Ursodeoxycholic acid 3-sulfate transport via bicarbonate countertransport
   HCO3- [cytosol] + Ursodeoxycholic acid 3-sulfate [extracellular] → HCO3- [extracellular] + Ursodeoxycholic acid 3-sulfate [cytosol]
   Genes: SLCO1B3 or SLCO1B1

1597. Ursodeoxycholic acid 3-sulfate ABC bile acid transporter
   ATP [cytosol] + H2O [cytosol] + Ursodeoxycholic acid 3-sulfate [cytosol] → ADP [cytosol] + H+ [cytosol] + Pi [cytosol] + Ursodeoxycholic acid 3-sulfate [extracellular]
   Genes: ABCC2 or ABCC3 or ABCG2 or ABCC4

1598. Ursodeoxycholic acid transport via bicarbonate countertransport
   HCO3- [cytosol] + ursodeoxycholate [extracellular] → HCO3- [extracellular] + ursodeoxycholate [cytosol]
   Genes: SLCO1B3 or SLCO1B1 or SLC51A or SLC51B

1599. Transport of Bile Acid, Ursodeoxycholate, Active Transport
   ATP [cytosol] + H2O [cytosol] + ursodeoxycholate [cytosol] → ADP [cytosol] + H+ [cytosol] + Pi [cytosol] + ursodeoxycholate [extracellular]
   Genes: ABCC2 or ABCB11 or ABCC3 or ABCC4 or ENSG00000276582

1600. Ursodeoxycholic acid transport via sodium cotransport
   2 Na+ [extracellular] + ursodeoxycholate [extracellular] → 2 Na+ [cytosol] + ursodeoxycholate [cytosol]
   Genes: SLC10A1 or SLC10A2

1601. Bicarbonate Transport (HCl/ (Hcl/NaHCO3 Exchange) (reversible)
   chloride [extracellular] + H+ [extracellular] + HCO3- [cytosol] + Na+ [cytosol] → chloride [cytosol] + H+ [cytosol] + HCO3- [extracellular] + Na+ [extracellular]
   Genes: SLC4A8 or SLC4A10

1602. Transport of Phosphoenolpyruvate (reversible), EC 1.5.1.2
   HCO3- [cytosol] + PEP [extracellular] → HCO3- [extracellular] + PEP [cytosol]

1603. Transport of Taurodeoxycholate, Antiport with Bicarbonate (reversible)
   HCO3- [cytosol] + taurodeoxycholate [extracellular] → HCO3- [extracellular] + taurodeoxycholate [cytosol]

1604. Transport of Taurodeoxycholate
   ATP [cytosol] + H2O [cytosol] + taurodeoxycholate [cytosol] → ADP [cytosol] + H+ [cytosol] + Pi [cytosol] + taurodeoxycholate [extracellular]
   Genes: ABCB11 or ABCC3 or ABCC11 or ENSG00000276582

1605. HMR_6272
   prostaglandin G2 [cytosol] → prostaglandin G2 [extracellular]
   Genes: SLC22A10

1606. (reversible)
   prostaglandin G2 [extracellular] → prostaglandin G2 [cytosol]
   Genes: SLC22A10

1607. HMR 1306
   prostaglandin G2 [cytosol] → prostaglandin G2 [endoplasmic reticulum]

1608. (reversible)
   prostaglandin G2 [endoplasmic reticulum] → prostaglandin G2 [cytosol]

1609. HMR_6271
   prostaglandin F2beta [cytosol] → prostaglandin F2beta [extracellular]
   Genes: SLC22A10

1610. (reversible)
   prostaglandin F2beta [extracellular] → prostaglandin F2beta [cytosol]
   Genes: SLC22A10

1611. HMR_6270
   prostaglandin F1alpha [cytosol] → prostaglandin F1alpha [extracellular]
   Genes: SLC22A10

1612. (reversible)
   prostaglandin F1alpha [extracellular] → prostaglandin F1alpha [cytosol]
   Genes: SLC22A10

1613. HMR_6267
   prostaglandin D3 [cytosol] → prostaglandin D3 [extracellular]
   Genes: SLC22A10

1614. (reversible)
   prostaglandin D3 [extracellular] → prostaglandin D3 [cytosol]
   Genes: SLC22A10

1615. HMR_6265
   prostaglandin D1 [cytosol] → prostaglandin D1 [extracellular]
   Genes: SLC22A10

1616. (reversible)
   prostaglandin D1 [extracellular] → prostaglandin D1 [cytosol]
   Genes: SLC22A10

1617. HMR_6264
   prostaglandin C2 [cytosol] → prostaglandin C2 [extracellular]
   Genes: SLC22A10

1618. (reversible)
   prostaglandin C2 [extracellular] → prostaglandin C2 [cytosol]
   Genes: SLC22A10

1619. HMR_6263
   prostaglandin C1 [cytosol] → prostaglandin C1 [extracellular]
   Genes: SLC22A10

1620. (reversible)
   prostaglandin C1 [extracellular] → prostaglandin C1 [cytosol]
   Genes: SLC22A10

1621. HMR_6262
   prostaglandin B2 [cytosol] → prostaglandin B2 [extracellular]
   Genes: SLC22A10

1622. (reversible)
   prostaglandin B2 [extracellular] → prostaglandin B2 [cytosol]
   Genes: SLC22A10

1623. ATP-Binding Cassette (ABC) Tcdb:3.A.1.208.15, EC 2.3.1.86
   ATP [cytosol] + glutathionyl-leukotriene C4 [cytosol] + H2O [cytosol] → ADP [cytosol] + glutathionyl-leukotriene C4 [extracellular] + H+ [cytosol] + Pi [cytosol]
   Genes: ABCC5

1624. HMR_6248
   estrone 3-sulfate [extracellular] → estrone 3-sulfate [cytosol]
   Genes: SLCO2B1

1625. HMR_7946
   estrone 3-sulfate [extracellular] + 2 Na+ [extracellular] → estrone 3-sulfate [cytosol] + 2 Na+ [cytosol]
   Genes: SLC10A1 or SLC10A2

1626. Estrone-Sulphate Transport by ABCa8
   ATP [cytosol] + estrone 3-sulfate [extracellular] + H2O [cytosol] → ADP [cytosol] + estrone 3-sulfate [cytosol] + H+ [cytosol] + Pi [cytosol]
   Genes: ABCA8

1627. Organic Anion Transporter 5 Utilized Transport
   10-HETE [extracellular] → 10-HETE [cytosol]
   Genes: SLC22A10

1628. Transport of W-Hydroxyl Arachidonic Acid, Diffusion (reversible)
   10-HETE [extracellular] → 10-HETE [cytosol]

1629. ATP-Binding Cassette (ABC) Tcdb:3.A.1.208.15, EC 2.3.1.86
   ATP [cytosol] + GSH [cytosol] + H2O [cytosol] → ADP [cytosol] + GSH [extracellular] + H+ [cytosol] + Pi [cytosol]
   Genes: ABCC5

1630. (No2)
   4.6296e-05 prot_P05413 [extracellular] + pmet_HMR_0408 [extracellular] → arachidonate [cytosol]
   Genes: FABP3

1631. (No3)
   4.6296e-05 prot_Q6PCB7 [extracellular] + pmet_HMR_0408 [extracellular] → arachidonate [cytosol]
   Genes: SLC27A1

1632. (No4)
   4.6296e-05 prot_P16671 [extracellular] + pmet_HMR_0408 [extracellular] → arachidonate [cytosol]
   Genes: CD36

1633. (No5)
   4.6296e-05 prot_Q5K4L6 [extracellular] + pmet_HMR_0408 [extracellular] → arachidonate [cytosol]
   Genes: SLC27A3

1634. (No6)
   4.6296e-05 prot_P12104 [extracellular] + pmet_HMR_0408 [extracellular] → arachidonate [cytosol]
   Genes: FABP2

1635. (No7)
   4.6296e-05 prot_P07148 [extracellular] + pmet_HMR_0408 [extracellular] → arachidonate [cytosol]
   Genes: FABP1

1636. (No8)
   4.6296e-05 prot_O15540 [extracellular] + pmet_HMR_0408 [extracellular] → arachidonate [cytosol]
   Genes: FABP7

1637. (No9)
   4.6296e-05 prot_Q01469 [extracellular] + pmet_HMR_0408 [extracellular] → arachidonate [cytosol]
   Genes: FABP5

1638. (No10)
   4.6296e-05 prot_Q6P1M0 [extracellular] + pmet_HMR_0408 [extracellular] → arachidonate [cytosol]
   Genes: SLC27A4

1639. (No11)
   4.6296e-05 prot_P51161 [extracellular] + pmet_HMR_0408 [extracellular] → arachidonate [cytosol]
   Genes: FABP6

1640. (No12)
   4.6296e-05 prot_P15090 [extracellular] + pmet_HMR_0408 [extracellular] → arachidonate [cytosol]
   Genes: FABP4

1641. (No13)
   4.6296e-05 prot_A6NFH5 [extracellular] + pmet_HMR_0408 [extracellular] → arachidonate [cytosol]
   Genes: FABP12

1642. (No14)
   4.6296e-05 prot_Q0Z7S8 [extracellular] + pmet_HMR_0408 [extracellular] → arachidonate [cytosol]
   Genes: FABP9

1643. Utilized Transport
   L-carnitine [endoplasmic reticulum] + palmitate [cytosol] → L-carnitine [cytosol] + palmitate [endoplasmic reticulum]

1644. HMR_8676
   L-carnitine [cytosol] → L-carnitine [extracellular]
   Genes: SLC22A4 or SLC22A5

1645. HMR_8677
   L-carnitine [extracellular] + Na+ [extracellular] → L-carnitine [cytosol] + Na+ [cytosol]
   Genes: SLC22A16 or SLC22A15 or SLC22A5

1646. HMR_2590
   L-carnitine [cytosol] → L-carnitine [mitochondria]
   Genes: SLC25A20 or SLC22A5

1647. Transport of Hexadecenoate (N-C16:1) via Carnitine Antiport, Mitochondrial, EC 2.7.1.91
   L-carnitine [mitochondria] + palmitolate [cytosol] → L-carnitine [cytosol] + palmitolate [mitochondria]

1648. HMR_3026
   L-carnitine [cytosol] → L-carnitine [peroxisome]
   Genes: SLC22A5

1649. (reversible)
   L-carnitine [peroxisome] → L-carnitine [cytosol]
   Genes: SLC22A5

1650. HMR_2777
   L-carnitine [cytosol] → L-carnitine [endoplasmic reticulum]
   Genes: SLC22A5

1651. Utilized Transport
   L-carnitine [endoplasmic reticulum] + oleate [cytosol] → L-carnitine [cytosol] + oleate [endoplasmic reticulum]

1652. L-Carnitine Outward Transport (H+ Antiport)
   H+ [extracellular] + L-carnitine [cytosol] → H+ [cytosol] + L-carnitine [extracellular]
   Genes: SLC22A4

1653. Carnitine Transport by Atb0
   chloride [extracellular] + L-carnitine [extracellular] + 2 Na+ [extracellular] → chloride [cytosol] + L-carnitine [cytosol] + 2 Na+ [cytosol]
   Genes: SLC6A14

1654. Facilitated Diffusion
   L-carnitine [cytosol] + L-palmitoylcarnitine [peroxisome] → L-carnitine [peroxisome] + L-palmitoylcarnitine [cytosol]

1655. Facilitated Diffusion (reversible)
   L-carnitine [peroxisome] + L-palmitoylcarnitine [cytosol] → L-carnitine [cytosol] + L-palmitoylcarnitine [peroxisome]

1656. Facilitated Diffusion
   L-carnitine [cytosol] + linoleic-carnitine [peroxisome] → L-carnitine [peroxisome] + linoleic-carnitine [cytosol]

1657. Esterification of Butyrylcoa to Butyrylcarnitine for Transport (No1)
   butyryl-CoA [peroxisome] + L-carnitine [peroxisome] + 0.00075689 prot_Q9UKG9 [extracellular] → CoA [peroxisome] + O-butanoylcarnitine [peroxisome]
   Genes: CROT

1658. Transport of Bytyrylcarnitine from Peroxisomes
   O-butanoylcarnitine [peroxisome] → O-butanoylcarnitine [cytosol]
   Genes: SLC25A20

1659. Transport of Bytyrylcarnitine into Mitochondrial Matrix
   O-butanoylcarnitine [cytosol] → O-butanoylcarnitine [mitochondria]
   Genes: SLC25A20

1660. Transport of Bytyrylcarnitine into Mitochondrial Matrix (reversible)
   O-butanoylcarnitine [mitochondria] → O-butanoylcarnitine [cytosol]
   Genes: SLC25A20

1661. Transport of Bytyrylcarnitine from Peroxisomes (reversible)
   O-butanoylcarnitine [cytosol] → O-butanoylcarnitine [peroxisome]
   Genes: SLC25A20

1662. Esterification of Butyrylcoa to Butyrylcarnitine for Transport (reversible) (No1)
   CoA [peroxisome] + O-butanoylcarnitine [peroxisome] + 0.00075689 prot_Q9UKG9 [extracellular] → butyryl-CoA [peroxisome] + L-carnitine [peroxisome]
   Genes: CROT

1663. Esterification of Of Hexanoylcoa for Transport into Cytosol (No1)
   hexanoyl-CoA [peroxisome] + L-carnitine [peroxisome] + 0.00075689 prot_Q9UKG9 [extracellular] → CoA [peroxisome] + Hexanoyl Carnitine [peroxisome]
   Genes: CROT

1664. Transport of Hexanoylcarnitine into Cytosol
   Hexanoyl Carnitine [peroxisome] → Hexanoyl Carnitine [cytosol]
   Genes: SLC25A20

1665. Transport of Hexanoylcarnitine into Cytosol (reversible)
   Hexanoyl Carnitine [cytosol] → Hexanoyl Carnitine [peroxisome]
   Genes: SLC25A20

1666. Esterification of Of Hexanoylcoa for Transport into Cytosol (reversible) (No1)
   CoA [peroxisome] + Hexanoyl Carnitine [peroxisome] + 0.00075689 prot_Q9UKG9 [extracellular] → hexanoyl-CoA [peroxisome] + L-carnitine [peroxisome]
   Genes: CROT

1667. Transport of Hexanoate, Peroxisome
   hexanoyl-CoA [peroxisome] → hexanoyl-CoA [cytosol]

1668. HMR_0169
   hexanoyl-CoA [cytosol] → hexanoyl-CoA [mitochondria]
   Genes: DBI

1669. (reversible)
   hexanoyl-CoA [mitochondria] → hexanoyl-CoA [cytosol]
   Genes: DBI

1670. Transport of Hexanoate, Cytosol
   hexanoyl-CoA [cytosol] → hexanoyl-CoA [extracellular]

1671. Transport of Hexanoate, Cytosol (reversible)
   hexanoyl-CoA [extracellular] → hexanoyl-CoA [cytosol]

1672. Transport of Hexanoate, Peroxisome (reversible)
   hexanoyl-CoA [cytosol] → hexanoyl-CoA [peroxisome]

1673. Transport of Hexanoyl Carnitine (reversible)
   Hexanoyl Carnitine [cytosol] → Hexanoyl Carnitine [extracellular]

1674. Transport of Hexanoyl Carnitine
   Hexanoyl Carnitine [extracellular] → Hexanoyl Carnitine [cytosol]

1675. Transport of Butyryl Carnitine (reversible)
   O-butanoylcarnitine [cytosol] → O-butanoylcarnitine [extracellular]

1676. Transport of Butyryl Carnitine
   O-butanoylcarnitine [extracellular] → O-butanoylcarnitine [cytosol]

1677. Transport of Linoleyl Carnitine, Sodium Symport, EC 3.1.1.4
   linoleic-carnitine [cytosol] + Na+ [cytosol] → Na+ [extracellular] + linoleic-carnitine [extracellular]

1678. Transport of Linoleyl Carnitine
   linoleic-carnitine [extracellular] → linoleic-carnitine [cytosol]

1679. Transport of Linoleyl Carnitine, Diffusion
   linoleic-carnitine [cytosol] → linoleic-carnitine [extracellular]

1680. Transport of Linoleyl Carnitine, Sodium Symport (reversible), EC 3.1.1.4
   Na+ [extracellular] + linoleic-carnitine [extracellular] → linoleic-carnitine [cytosol] + Na+ [cytosol]

1681. Transport of Linoleyl Carnitine (reversible)
   linoleic-carnitine [cytosol] → linoleic-carnitine [extracellular]

1682. Transport of Linoleyl Carnitine, Diffusion (reversible)
   linoleic-carnitine [extracellular] → linoleic-carnitine [cytosol]

1683. Facilitated Diffusion
   L-carnitine [cytosol] + arachidonyl-carnitine [peroxisome] → arachidonyl-carnitine [cytosol] + L-carnitine [peroxisome]

Subsystem: Transport reactions